L-asparagine biosynthesis III (tRNA-dependent) in an organism or community that the file does not name
Subsystem of E_rectale_ATCC33656 (cumbof/muODE), a genome-scale metabolic model of an organism or community that the file does not name. It holds 7 reactions and 5 genes.

1. L-Glutamine amidohydrolase, EC 3.5.1.38, 3.5.1.2
   H2O + L-Glutamine => NH3 + L-Glutamate  (cytosol)
   Genes: NC_012781_1_1277

2. D-Glutamine amidohydrolase, EC 3.5.1.38, 3.5.1.2
   H2O + D-Glutamine => NH3 + D-Glutamate  (cytosol)
   Genes: NC_012781_1_1277

3. L-Asparagine amidohydrolase, EC 3.5.1.38, 3.5.1.2
   H2O + L-Asparagine => NH3 + L-Aspartate  (cytosol)
   Genes: NC_012781_1_1277

4. L-Aspartate ammonia-lyase, EC 3.5.1.38, 3.5.1.2
   L-Aspartate => NH3 + Fumarate  (cytosol)
   Genes: NC_012781_1_1277

5. L-Aspartate:tRNAAsn ligase (AMP-forming), EC 6.1.1.23, 6.1.1.12
   ATP + L-Aspartate + tRNA(Asn) => PPi + H+ + AMP + Asp-tRNA(Asn)  (cytosol)
   Genes: NC_012781_1_1014 or NC_012781_1_2590

6. asparaginyl-tRNA synthase (glutamine-hydrolysing), EC 6.3.5.6
   2 H2O + ATP + L-Glutamine + Asp-tRNA(Asn) => Phosphate + 2 H+ + ADP + L-Glutamate + L-Asparagine + tRNA(Asn)  (cytosol)
   Genes: NC_012781_1_1016 and NC_012781_1_1017

7. L-Aspartate:tRNA(Asp) ligase (AMP-forming), EC 6.1.1.23, 6.1.1.12
   ATP + L-Aspartate + tRNA(Asp) <=> PPi + H+ + AMP + L-Aspartyl-tRNA(Asp)  (cytosol)
   Genes: NC_012781_1_1014 or NC_012781_1_2590